YL58 (AGStecher/OMM12-Resource): adenosine nucleotides degradation II
Organism: Blautia producta
30 reactions and 9 genes.

1. Adenosine 5'-monophosphate phosphohydrolase (rxn00132_c0), EC 3.1.3.5
   H2O + AMP => Phosphate + Adenosine  (cytosol)

2. Adenosine aminohydrolase (rxn01137_c0), EC 3.5.4.4
   H2O + H+ + Adenosine => NH3 + Inosine  (cytosol)
   Genes: QQQ93649_1

3. inosine:phosphate alpha-D-ribosyltransferase (rxn01358_c0), EC 2.4.2.1
   Phosphate + Inosine <=> Ribose 1-phosphate + HYXN  (cytosol)
   Genes: QQQ91909_1

4. hypoxanthine:NAD+ oxidoreductase (rxn01297_c0), EC 1.17.1.4, 1.1.1.204
   H2O + NAD + HYXN <=> H+ + NADH + XAN  (cytosol)
   Genes: QQQ91491_1 and (QQQ92478_1 or QQQ93274_1 or QQQ93741_1 or QQQ94083_1 or QQQ94750_1) and QQQ92479_1

5. xanthine:NAD+ oxidoreductase (rxn01522_c0), EC 1.17.1.4, 1.1.1.204
   H2O + NAD + XAN <=> H+ + NADH + Urate  (cytosol)
   Genes: QQQ91491_1 and (QQQ92478_1 or QQQ93274_1 or QQQ93741_1 or QQQ94083_1 or QQQ94750_1) and QQQ92479_1

6. Deoxyinosine:orthophosphate ribosyltransferase (rxn01985_c0), EC 2.4.2.1
   Phosphate + Deoxyinosine <=> HYXN + deoxyribose-1-phosphate  (cytosol)
   Genes: QQQ91909_1

7. Deoxyguanosine:orthophosphate ribosyltransferase (rxn01446_c0), EC 2.4.2.1
   Phosphate + Deoxyguanosine <=> Guanine + deoxyribose-1-phosphate  (cytosol)
   Genes: QQQ91909_1

8. guanosine:phosphate alpha-D-ribosyltransferase (rxn01548_c0), EC 2.4.2.1
   Phosphate + Guanosine <=> Ribose 1-phosphate + Guanine  (cytosol)
   Genes: QQQ91909_1

9. Adenosine:phosphate alpha-D-ribosyltransferase (rxn01138_c0), EC 2.4.2.1
   Phosphate + Adenosine <=> Adenine + Ribose 1-phosphate  (cytosol)
   Genes: QQQ91909_1

10. Deoxyadenosine:orthophosphate ribosyltransferase (rxn01859_c0), EC 2.4.2.1
   Phosphate + Deoxyadenosine <=> Adenine + deoxyribose-1-phosphate  (cytosol)
   Genes: QQQ91909_1

11. deoxyuridine:orthophosphate 2-deoxy-D-ribosyltransferase (rxn01799_c0), EC 2.4.2.1
   Phosphate + Deoxyuridine <=> Uracil + deoxyribose-1-phosphate  (cytosol)
   Genes: QQQ91909_1

12. purine-nucleoside:phosphate ribosyltransferase (rxn01684_c0), EC 2.4.2.1
   Phosphate + Nebularine <=> Ribose 1-phosphate + Purine  (cytosol)
   Genes: QQQ91909_1

13. Cytidine-5'-monophosphate phosphohydrolase (rxn00363_c0), EC 3.1.3.5
   H2O + CMP => Phosphate + Cytidine  (cytosol)

14. Uridine 5'-monophosphate phosphohydrolase (rxn00708_c0), EC 3.1.3.5
   H2O + UMP => Phosphate + Uridine  (cytosol)

15. Inosine 5'-monophosphate phosphohydrolase (rxn00831_c0), EC 3.1.3.5
   H2O + IMP => Phosphate + Inosine  (cytosol)

16. Guanosine 5'-monophosphate phosphohydrolase (rxn00913_c0), EC 3.1.3.5
   H2O + GMP => Phosphate + Guanosine  (cytosol)

17. Thymidylate 5'-phosphohydrolase (rxn01145_c0), EC 3.1.3.5
   H2O + dTMP => Phosphate + Thymidine  (cytosol)

18. 2'-Deoxycytidine 5'-monophosphate phosphohydrolase (rxn01218_c0), EC 3.1.3.5
   H2O + dCMP => Phosphate + Deoxycytidine  (cytosol)

19. 2'-Deoxyguanosine 5'-monophosphate phosphohydrolase (rxn01445_c0), EC 3.1.3.5
   H2O + dGMP => Phosphate + Deoxyguanosine  (cytosol)

20. 2'-Deoxyadenosine 5'-monophosphate phosphohydrolase (rxn01507_c0), EC 3.1.3.5
   H2O + dAMP => Phosphate + Deoxyadenosine  (cytosol)

21. Deoxyadenosine aminohydrolase (rxn01858_c0), EC 3.5.4.4
   H2O + H+ + Deoxyadenosine => NH3 + Deoxyinosine  (cytosol)
   Genes: QQQ93649_1

22. 2'-Deoxyuridine 5'-monophosphate phosphohydrolase (rxn01521_c0), EC 3.1.3.5
   H2O + dUMP => Phosphate + Deoxyuridine  (cytosol)

23. Nicotinamide ribonucleotide phosphohydrolase (rxn01670_c0), EC 3.1.3.5
   H2O + Nicotinamide ribonucleotide => Phosphate + N-Ribosylnicotinamide  (cytosol)

24. N-Ribosylnicotinamide:orthophosphate ribosyltransferase (rxn01646_c0), EC 2.4.2.1
   Phosphate + N-Ribosylnicotinamide => H+ + Ribose 1-phosphate + Nicotinamide  (cytosol)
   Genes: QQQ91909_1

25. Xanthosine 5'-phosphate phosphohydrolase (rxn01961_c0), EC 3.1.3.5
   H2O + XMP => Phosphate + Xanthosine  (cytosol)

26. Xanthosine:orthophosphate ribosyltransferase (rxn01649_c0), EC 2.4.2.1
   Phosphate + Xanthosine => Ribose 1-phosphate + XAN  (cytosol)
   Genes: QQQ91909_1

27. Nicotinate D-ribonucleotide phosphohydrolase (rxn02400_c0), EC 3.1.3.5
   H2O + Nicotinate ribonucleotide => Phosphate + Nicotinate D-ribonucleoside  (cytosol)

28. Nicotinate D-ribonucleoside:orthophosphate ribosyltransferase (rxn01647_c0), EC 2.4.2.1
   Phosphate + Nicotinate D-ribonucleoside => H+ + Ribose 1-phosphate + Niacin  (cytosol)
   Genes: QQQ91909_1

29. 5'-ribonucleotide phosphohydrolase (rxn05050_c0), EC 3.1.3.5
   H2O + 5'-Ribonucleotide => Phosphate + H+ + Ribonucleoside  (cytosol)

30. 5'-nucleotidase (dIMP) (rxn09010_c0), EC 3.1.3.5
   H2O + dIMP => Phosphate + Deoxyinosine  (cytosol)

Genes: QQQ93649_1, QQQ91909_1, QQQ91491_1, QQQ92478_1, QQQ93274_1, QQQ93741_1, QQQ94083_1, QQQ94750_1, QQQ92479_1